P. distasonis H1 (complicatedZ/CGP), a genome-scale metabolic model of an organism or community that the file does not name: subsystems with one or two reactions
The model file names no subsystems; reactions are grouped by the subsystem or pathway that their identifiers have in BiGG, VMH, KEGG or MetaCyc, so a group may be only a fragment of its pathway.

Phenylalanine metabolism
- H2O + H+ + 2-Phenylacetamide ⇌ NH3 + PACT in the cytosol. 2-phenylacetamide amidohydrolase (EC 3.5.1.4), encoded by BHIDAHBG_00332.
- 2-Oxoglutarate + L-Phenylalanine ⇌ L-Glutamate + Phenylpyruvate in the cytosol. L-Phenylalanine:2-oxoglutarate aminotransferase (EC 2.6.1.1, 2.6.1.5, 2.6.1.57), encoded by BHIDAHBG_00121 or BHIDAHBG_00121 or BHIDAHBG_00062 or BHIDAHBG_04162 or BHIDAHBG_00544.

superpathway of (Kdo)2-lipid A biosynthesis
- D-Arabinose5-phosphate ⇌ D-Ribulose5-phosphate in the cytosol. D-arabinose-5-phosphate aldose-ketose-isomerase (EC 5.3.1.13), encoded by BHIDAHBG_03419.

Taurine and hypotaurine metabolism
- ATP + Acetate ⇌ ADP + Acetylphosphate in the cytosol. ATP:acetate phosphotransferase (EC 2.7.2.1, 2.7.2.15), encoded by BHIDAHBG_03857.
- Phosphate + Acetyl-CoA ⇌ CoA + Acetylphosphate in the cytosol. acetyl-CoA:phosphate acetyltransferase (EC 2.3.1.8), encoded by BHIDAHBG_03856.

L-lysine biosynthesis I
- Pyruvate + L-Aspartate4-semialdehyde → 2 H2O + H+ + Dihydrodipicolinate in the cytosol. L-Aspartate-4-semialdehyde hydro-lyase (adding pyruvate and cyclizing) (EC 4.2.1.52), encoded by BHIDAHBG_00662.

glycerol degradation I
- Glycerol [cytosol] ⇌ Glycerol [extracellular]. glycerol transport in/out via diffusion reversible, encoded by BHIDAHBG_02269.

Carbon fixation in photosynthetic organisms
- Sedoheptulose 1,7-bisphosphate ⇌ Glycerone-phosphate + D-Erythrose4-phosphate in the cytosol. Sedoheptulose 1,7-bisphosphate D-glyceraldehyde-3-phosphate-lyase (EC 4.1.2.-, 4.1.2.13), encoded by BHIDAHBG_04071 or BHIDAHBG_01691 or BHIDAHBG_02407.
- D-fructose-6-phosphate + Glyceraldehyde3-phosphate ⇌ D-Xylulose5-phosphate + D-Erythrose4-phosphate in the cytosol. D-Fructose 6-phosphate:D-glyceraldehyde-3-phosphate glycolaldehyde transferase (EC 2.2.1.1), encoded by BHIDAHBG_00990.

Aminobenzoate degradation
- H2O + Benzamide → NH3 + Benzoate in the cytosol. Acylamide aminohydrolase (EC 3.5.1.4), encoded by BHIDAHBG_00332.
- H2O + 4-Nitrophenyl phosphate → Phosphate + PNP in the cytosol. 4-Nitrophenyl phosphate phosphohydrolase (EC 3.1.3.1, 3.1.3.2, 3.1.3.41), encoded by BHIDAHBG_02097 or BHIDAHBG_03672 or BHIDAHBG_00607.

Lipoic acid metabolism
- ATP + Lipoate → PPi + Lipoyl-AMP in the cytosol. ATP:lipoate adenylyltransferase (EC 2.7.7.63), encoded by BHIDAHBG_00771.
- ATP + (R)-Lipoic acid → PPi + Lipoyl-AMP in the cytosol. ATP:lipoate adenylyltransferase (EC 2.7.7.63), encoded by BHIDAHBG_00771.

superoxide radicals degradation
- O2 + H2O2 → 2 H+ + 2 O2- in the cytosol. Superoxide:superoxide oxidoreductase (EC 1.15.1.1), encoded by BHIDAHBG_00312.

Lysine degradation
- L-Lysine ⇌ L-beta-Lysine in the cytosol. L-Lysine 2,3-aminomutase (EC 5.4.3.2), encoded by BHIDAHBG_00856.
- 2-Oxo-6-aminocaproate → H2O + H+ + delta1-Piperideine-2-carboxylate in the cytosol. 6-Amino-2-oxohexanoate cyclation, no gene assigned.

rubber biosynthesis
- Isopentenyldiphosphate + Farnesyldiphosphate → PPi + H+ + trans,trans,cis-Geranylgeranyl diphosphate in the cytosol. Farnesyl diphosphate:Isopentenyl diphosphate farnesyl cistransferase (EC 2.5.1.-), encoded by BHIDAHBG_01963.

Glutathione metabolism
- H2O + Cys-Gly ⇌ Glycine + L-Cysteine in the cytosol. L-cysteinylglycine dipeptidase (EC 3.4.11.1, 3.4.11.2, 3.4.11.23), encoded by BHIDAHBG_01142 or BHIDAHBG_01142 or BHIDAHBG_00549 or BHIDAHBG_02851 or BHIDAHBG_03640.

heterolactic fermentation
- NAD + 6-Phospho-D-gluconate → NADH + CO2 + D-Ribulose5-phosphate in the cytosol. rxn11040 (EC 1.1.1.343, 1.1.1.44), encoded by BHIDAHBG_00814.

ATP biosynthesis
- ADP [cytosol] + Phosphate [cytosol] + 4 H+ [extracellular] ⇌ H2O [cytosol] + ATP [cytosol] + 3 H+ [cytosol]. F(1)-ATPase (EC 3.6.3.14, 7.1.2.2), encoded by BHIDAHBG_01299 or (BHIDAHBG_01296 and BHIDAHBG_01304 and BHIDAHBG_01303) or BHIDAHBG_01301.

Tyrosine metabolism
- H+ + Fumarate + Acetoacetate ⇌ H2O + Fumarylacetoacetate in the cytosol. 4-fumarylacetoacetate fumarylhydrolase (EC 3.7.1.2), encoded by BHIDAHBG_03157.

D-Alanine metabolism
- L-Alanine ⇌ D-Alanine in the cytosol. alanine racemase (EC 5.1.1.1), encoded by BHIDAHBG_03872.
- ATP + 2 D-Alanine → ADP + Phosphate + H+ + Ala-Ala in the cytosol. D-AlanineD-Alanine ligase (ADP-forming) (EC 6.3.2.4), encoded by BHIDAHBG_04414.

Butanoate metabolism
- ATP + CoA + Acetoacetate → PPi + AMP + H+ + Acetoacetyl-CoA in the cytosol. Acetoacetate:CoA ligase (AMP-forming) (EC 6.2.1.16), encoded by BHIDAHBG_00847 or BHIDAHBG_01524 or BHIDAHBG_03925 or BHIDAHBG_03293 or BHIDAHBG_03276 or BHIDAHBG_02035.

superpathway of methylglyoxal degradation
- D-Lactate + Ubiquinone-8 → Pyruvate + Ubiquinol-8 in the cytosol. D-lactate dehydrogenase (EC 1.1.-.-, 1.1.2.4, 1.1.5.-), encoded by BHIDAHBG_00454.

aerobic respiration I (cytochrome c)
- NADH + H+ + Ubiquinone-8 → NAD + Ubiquinol-8 in the cytosol. dihydronicotinamide adenine dinucleotide-coenzyme Q reductase (EC 1.6.5.2, 1.6.5.3, 1.6.5.9), encoded by BHIDAHBG_01521.
- Succinate + Ubiquinone-8 ⇌ Fumarate + Ubiquinol-8 in the cytosol. fumarate reductase complex (i.e. FRD, involved in anaerobic respiration, repressed in aerobic respiration) (EC 1.3.5.1, 1.3.99.1), encoded by BHIDAHBG_03700 or BHIDAHBG_03698 or BHIDAHBG_03699.

acetoin degradation
- NAD + CoA + ACTN ⇌ NADH + Acetyl-CoA + H+ + Acetaldehyde in the cytosol. acetyl-CoA:acetoin O-acetyltransferase (EC 2.3.1.190), encoded by BHIDAHBG_00773 or BHIDAHBG_00773.

Sulfur metabolism
- 3-phosphoadenylylsulfate + trdrd → Adenosine 3-5-bisphosphate + H+ + Sulfite + trdox in the cytosol. adenosine 3',5'-bisphosphate,sulfite:oxidized-thioredoxin oxidoreductase (3'-phosphoadenosine-5'-phosphosulfate -forming) (EC 1.8.4.8), encoded by BHIDAHBG_04170 or BHIDAHBG_02440 or BHIDAHBG_02252 or BHIDAHBG_01037 or BHIDAHBG_02127 or BHIDAHBG_02387.

enterobacterial common antigen biosynthesis
- UDP-N-acetylglucosamine + Undecaprenylphosphate ⇌ UMP + Undecaprenyl diphospho N-acetyl-glucosamine in the cytosol. UDP-N-acetyl-D-glucosamine:undecaprenyl-phosphate N-acetyl-D-glucosamine phosphotransferase (EC 2.7.8.33), encoded by BHIDAHBG_00913 or BHIDAHBG_00076 or BHIDAHBG_04219 or BHIDAHBG_01259 or BHIDAHBG_01559.

phenylmercury acetate degradation
- NADP + Hg ⇌ NADPH + H+ + Hg2+ in the cytosol. Hg:NADP+ oxidoreductase (EC 1.16.1.1), encoded by BHIDAHBG_00815.

Glycerolipid metabolism
- ATP + Glycerol → ADP + H+ + Glycerol-3-phosphate in the cytosol. ATP:glycerol 3-phosphotransferase (EC 2.7.1.30), encoded by BHIDAHBG_02270.
- ATP + Glycerone → ADP + H+ + Glycerone-phosphate in the cytosol. ATP:glycerone phosphotransferase (EC 2.7.1.29), encoded by BHIDAHBG_00830 or BHIDAHBG_00831.

Benzoate degradation
- H+ + 4-Carboxymuconolactone → CO2 + 3-oxoadipate-enol-lactone in the cytosol. 4-Carboxymuconolactone carboxy-lyase (EC 4.1.1.44), encoded by BHIDAHBG_00267 or BHIDAHBG_00748.

beta-Alanine metabolism
- L-Aspartate + H+ → CO2 + beta-Alanine in the cytosol. L-aspartate 1-carboxy-lyase (beta-alanine-forming) (EC 4.1.1.11, 4.1.1.15), encoded by BHIDAHBG_01353.
- ATP + beta-Alanine + Pantoate → PPi + AMP + 2 H+ + PAN in the cytosol. (R)-Pantoate:beta-alanine ligase (AMP-forming) (EC 6.3.2.1), encoded by BHIDAHBG_01354.

pyruvate to cytochrome bo oxidase electron transfer
- H2O + Pyruvate + Ubiquinone-8 → CO2 + Acetate + Ubiquinol-8 in the cytosol. pyruvic (cytochrome b1) dehydrogenase (EC 1.2.2.2, 1.2.5.1), encoded by BHIDAHBG_00525.

long-chain fatty acid activation
- ATP + CoA + ocdca → PPi + AMP + H+ + strcoa in the cytosol. acyl-coenzyme A ligase (EC 6.2.1.3), encoded by BHIDAHBG_00847 or BHIDAHBG_01524 or BHIDAHBG_03925 or BHIDAHBG_03293 or BHIDAHBG_03276 or BHIDAHBG_02035.
- ATP + CoA + Myristic acid → PPi + AMP + H+ + Myristoyl-CoA in the cytosol. acyl-coenzyme A ligase (EC 6.2.1.3), encoded by BHIDAHBG_00847 or BHIDAHBG_01524 or BHIDAHBG_03925 or BHIDAHBG_03293 or BHIDAHBG_03276 or BHIDAHBG_02035.

Caprolactam degradation
- H2O + 2-Oxepanone ⇌ H+ + 6-Hydroxyhexanoate in the cytosol. epsilon-Caprolactone lactonohydrolase (EC 3.1.1.-, 3.1.1.17), encoded by BHIDAHBG_03816.

Styrene degradation
- H2O + Acrylamide → NH3 + Acrylate in the cytosol. AMID5 (EC 3.5.1.4), encoded by BHIDAHBG_00332.

trehalose biosynthesis I
- UDP-glucose + D-glucose-6-phosphate ⇌ UDP + Trehalose 6-phosphate in the cytosol. UDPglucose:D-glucose-6-phosphate 1-alpha-D-glucosyltransferase (EC 2.4.1.15), encoded by BHIDAHBG_01631.

9-decynoate biosynthesis
- ATP + Decanoate + ACP → PPi + AMP + H+ + Decanoyl-ACP in the cytosol. acyl-[acyl-carrier-protein] synthetase  (n-C10:0) (EC 6.2.1.20), encoded by BHIDAHBG_03351.

Tryptophan metabolism
- H2O + Indole-3-acetamide → NH3 + Indoleacetate in the cytosol. Indole-3-acetamide amidohydrolase (EC 3.5.1.4), encoded by BHIDAHBG_00332.
- 2-Amino-3-carboxymuconate semialdehyde → H2O + Quinolinate in the cytosol. rxn02989, no gene assigned.

sedoheptulose bisphosphate bypass
- ATP + Sedoheptulose7-phosphate → ADP + H+ + Sedoheptulose 1,7-bisphosphate in the cytosol. ATP:Sedoheptulose 7-phosphate 1-phosphotransferase (EC 2.7.1.11), encoded by BHIDAHBG_01695 or BHIDAHBG_01922 or BHIDAHBG_03355.

superpathway of purine nucleotides de novo biosynthesis II
- ATP + Formate + GAR → ADP + Phosphate + H+ + N-Formyl-GAR in the cytosol. glycinamide ribonucleotide transformylase (EC 2.1.2.-), encoded by BHIDAHBG_04459.

pentose phosphate pathway (oxidative branch) I
- NADP + D-glucose-6-phosphate ⇌ NADPH + H+ + 6-phospho-D-glucono-1-5-lactone in the cytosol. D-glucose-6-phosphate:NADP+ 1-oxidoreductase (EC 1.1.1.363, 1.1.1.49), encoded by BHIDAHBG_00813.

Sphingolipid metabolism
- L-Serine + H+ + Palmitoyl-CoA → CoA + CO2 + 3-Dehydrosphinganine in the cytosol. Palmitoyl-CoA:L-serine C-palmitoyltransferase (decarboxylating) (EC 2.3.1.50), encoded by BHIDAHBG_02341.

thiamine diphosphate biosynthesis I (E. coli)
- 2 H+ + 4-Amino-2-methyl-5-diphosphomethylpyrimidine + (2R,5Z)-4-methyl-5-[2-(phosphonatooxy)ethylidene]-2,5-dihydro-1,3-thiazole-2-carboxylate → CO2 + PPi + Thiamine phosphate in the cytosol. thiamin phosphate synthase (EC 2.5.1.3), encoded by BHIDAHBG_00451.

biotin biosynthesis II
- L-Lysine + 8-Amino-7-oxononanoate ⇌ 7-8-Diaminononanoate + Allysine in the cytosol. L-lysine:8-amino-7-oxononanoate aminotransferase (EC 2.6.1.105), encoded by BHIDAHBG_02377.

pyruvate fermentation to acetate and lactate I
- NAD + CoA + Pyruvate → NADH + CO2 + Acetyl-CoA in the cytosol. pyruvate:NAD+ 2-oxidoreductase (CoA-acetylating) (EC 1.2.1.-, 1.2.1.M10, 1.2.4.1), encoded by BHIDAHBG_03562.

S-methyl-5'-thioadenosine degradation III
- H2O + H+ + 5-Methylthioadenosine → NH3 + 5'-Deoxy-5'-methylthioinosine in the cytosol. S-methyl-5'-thioadenosine amidohydrolase (EC 3.5.4.31), encoded by BHIDAHBG_00425 or BHIDAHBG_00425.

methylerythritol phosphate pathway I
- H2O + 1-Hydroxy-2-methyl-2-butenyl 4-diphosphate + Oxidized-flavodoxins ⇌ 2 H+ + 2-C-methyl-D-erythritol2-4-cyclodiphosphate + Reduced-flavodoxins in the cytosol. rxn43581_c0 (EC 1.17.7.3), encoded by BHIDAHBG_03665.

lipoate biosynthesis and incorporation III (Bacillus)
- Octanoyl-ACP + Gcv-H ⇌ H+ + ACP + N(6)-octanoyl-L-lysine residue in the cytosol. octanoyl:GcvH transferase (EC 2.3.1.181), encoded by BHIDAHBG_03927.

glycogen degradation I
- Phosphate + Maltotetraose → Glucose-1-phosphate + Amylotriose in the cytosol. maltodextrin phosphorylase (EC 2.4.1.1), encoded by BHIDAHBG_01697 or BHIDAHBG_02468.

L-lysine degradation VII
- H2O2 + 2-Oxo-6-aminocaproate → H2O + CO2 + 5-Aminopentanoate in the cytosol. RXN-8243, no gene assigned.